# 2-Oxocarboxylic acid metabolism - Streptomyces phaeolivaceus
KEGG pathway sphv01210
Organism: Streptomyces phaeolivaceus (Prokaryotes > Bacteria > Actinomycetota > Streptomyces)
Derived from the reference map by orthology, which does not show that the pathway is active here.
Class: Pathway map

2-Oxocarboxylic acids, also called 2-oxo acids and alpha-keto acids, are the most elementary set of metabolites that includes pyruvate (2-oxopropanoate), 2-oxobutanoate, oxaloacetate (2-oxosuccinate) and 2-oxoglutarate. This diagram illustrates the architecture of chain extension and modification reaction modules for 2-oxocarboxylic acids. The chain extension module RM001 is a tricarboxylic pathway where acetyl-CoA derived carbon is used to extend the chain length by one. The chain modification modules RM002 (including RM032) and RM033, together with a reductive amination step (RC00006 or RC00036), generate basic and branched-chain amino acids, respectively. The modification module RM030 is used in the biosynthesis of glucosinolates, a class of plant secondary metabolites, for conversion to oxime followed by addition of thio-glucose moiety. Furthermore, the chain extension from 2-oxoadipate to 2-oxosuberate is followed by coenzyme B biosynthesis in methonogenic archaea.

Valine/isoleucine biosynthesis, pyruvate => valine / 2-oxobutanoate => isoleucine (module M00019, complete in this genome)
(1) Pyruvate => (S)-2-Acetolactate. (S)-2-Acetolactate + CO2 <=> 2 Pyruvate (R00226, EC 2.2.1.6). Catalysed by acetolactate synthase I/II/III large subunit: F9278_16630, F9278_34935, F9278_41580; acetolactate synthase I/III small subunit: ilvN (F9278_34940).
(2) (S)-2-Acetolactate <=> 3-Hydroxy-3-methyl-2-oxobutanoic acid (R05071, EC 1.1.1.86). Catalysed by ketol-acid reductoisomerase: F9278_03390, ilvC (F9278_34945).
(3) 3-Hydroxy-3-methyl-2-oxobutanoic acid => (R)-2,3-Dihydroxy-3-methylbutanoate. (R)-2,3-Dihydroxy-3-methylbutanoate + NADP+ <=> 3-Hydroxy-3-methyl-2-oxobutanoic acid + NADPH + H+ (R04440, EC 1.1.1.86). Catalysed by ketol-acid reductoisomerase: F9278_03390, ilvC.
  Alternative to steps 2-3: (S)-2-Acetolactate => (R)-2,3-Dihydroxy-3-methylbutanoate. (R)-2,3-Dihydroxy-3-methylbutanoate + NADP+ <=> (S)-2-Acetolactate + NADPH + H+ (R04439, EC 1.1.1.86). Catalysed by ketol-acid reductoisomerase: F9278_03390, ilvC.
(4) (R)-2,3-Dihydroxy-3-methylbutanoate => 3-Methyl-2-oxobutanoic acid. (R)-2,3-Dihydroxy-3-methylbutanoate <=> 3-Methyl-2-oxobutanoic acid + H2O (R04441, EC 4.2.1.9). Catalysed by dihydroxy-acid dehydratase: ilvD (F9278_29310).
(5) 3-Methyl-2-oxobutanoic acid <=> L-Valine. L-Valine + 2-Oxoglutarate <=> 3-Methyl-2-oxobutanoic acid + L-Glutamate (R01214, EC 2.6.1.42). Catalysed by branched-chain amino acid aminotransferase: F9278_07220, F9278_34645, F9278_35010.
(6) New starting compound: 2-Oxobutanoate => (S)-2-Aceto-2-hydroxybutanoate. Pyruvate + 2-Oxobutanoate <=> (S)-2-Aceto-2-hydroxybutanoate + CO2 (R08648, EC 2.2.1.6). Catalysed by acetolactate synthase I/II/III large subunit: F9278_16630, F9278_34935, F9278_41580; acetolactate synthase I/III small subunit: ilvN.
(7) (S)-2-Aceto-2-hydroxybutanoate <=> (R)-3-Hydroxy-3-methyl-2-oxopentanoate (R05069, EC 1.1.1.86). Catalysed by ketol-acid reductoisomerase: F9278_03390, ilvC.
(8) (R)-3-Hydroxy-3-methyl-2-oxopentanoate => (R)-2,3-Dihydroxy-3-methylpentanoate. (R)-2,3-Dihydroxy-3-methylpentanoate + NADP+ <=> (R)-3-Hydroxy-3-methyl-2-oxopentanoate + NADPH + H+ (R05068, EC 1.1.1.86). Catalysed by ketol-acid reductoisomerase: F9278_03390, ilvC.
(9) (R)-2,3-Dihydroxy-3-methylpentanoate => (S)-3-Methyl-2-oxopentanoic acid. (R)-2,3-Dihydroxy-3-methylpentanoate <=> (S)-3-Methyl-2-oxopentanoic acid + H2O (R05070, EC 4.2.1.9). Catalysed by dihydroxy-acid dehydratase: ilvD.
(10) (S)-3-Methyl-2-oxopentanoic acid <=> L-Isoleucine. L-Isoleucine + 2-Oxoglutarate <=> (S)-3-Methyl-2-oxopentanoic acid + L-Glutamate (R02199, EC 2.6.1.42). Catalysed by branched-chain amino acid aminotransferase: F9278_07220, F9278_34645, F9278_35010.

Citrate cycle, first carbon oxidation, oxaloacetate => 2-oxoglutarate (module M00010, complete in this genome)
(1) Oxaloacetate + Acetyl-CoA => Citrate. Citrate + CoA <=> Acetyl-CoA + H2O + Oxaloacetate (R00351, EC 2.3.3.1). Catalysed by citrate synthase: F9278_04985, F9278_16255, F9278_20895.
(2) Citrate => Isocitrate. Citrate <=> cis-Aconitate + H2O (R01325, EC 4.2.1.3). Catalysed by aconitate hydratase A / 2-methylisocitrate dehydratase: acnA (F9278_37440). Then: Isocitrate <=> cis-Aconitate + H2O (R01900, EC 4.2.1.3). Catalysed by aconitate hydratase A / 2-methylisocitrate dehydratase: acnA. Alternatively: Citrate <=> Isocitrate (R01324, EC 4.2.1.3). Catalysed by aconitate hydratase A / 2-methylisocitrate dehydratase: acnA.
(3) Isocitrate => 2-Oxoglutarate. Isocitrate + NADP+ <=> Oxalosuccinate + NADPH + H+ (R01899, EC 1.1.1.42). Catalysed by isocitrate dehydrogenase: F9278_41255. Then: Oxalosuccinate <=> 2-Oxoglutarate + CO2 (R00268, EC 1.1.1.42). Catalysed by isocitrate dehydrogenase: F9278_41255. Alternatively: Isocitrate + NADP+ <=> 2-Oxoglutarate + CO2 + NADPH + H+ (R00267, EC 1.1.1.42). Catalysed by isocitrate dehydrogenase: F9278_41255.

Ornithine biosynthesis, glutamate => ornithine (module M00028, complete in this genome)
(1) L-Glutamate => N-Acetyl-L-glutamate. Acetyl-CoA + L-Glutamate <=> CoA + N-Acetyl-L-glutamate (R00259, EC 2.3.1.1). Catalysed by amino-acid N-acetyltransferase: F9278_29190; glutamate N-acetyltransferase / amino-acid N-acetyltransferase: argJ (F9278_07410); N-acetylglutamate synthase: F9278_32750.
(2) N-Acetyl-L-glutamate => N-Acetyl-L-glutamate 5-phosphate. ATP + N-Acetyl-L-glutamate <=> ADP + N-Acetyl-L-glutamate 5-phosphate (R02649, EC 2.7.2.8). Catalysed by acetylglutamate kinase: argB (F9278_07405).
(3) N-Acetyl-L-glutamate 5-phosphate => N-Acetyl-L-glutamate 5-semialdehyde. N-Acetyl-L-glutamate 5-semialdehyde + Orthophosphate + NADP+ <=> N-Acetyl-L-glutamate 5-phosphate + NADPH + H+ (R03443, EC 1.2.1.38). Catalysed by N-acetyl-gamma-glutamyl-phosphate reductase: F9278_07415.
(4) N-Acetyl-L-glutamate 5-semialdehyde => N-Acetylornithine. N-Acetylornithine + 2-Oxoglutarate <=> N-Acetyl-L-glutamate 5-semialdehyde + L-Glutamate (R02283, EC 2.6.1.11). Catalysed by acetylornithine/N-succinyldiaminopimelate aminotransferase: F9278_07400.
(5) N-Acetylornithine => L-Ornithine. N-Acetylornithine + L-Glutamate <=> L-Ornithine + N-Acetyl-L-glutamate (R02282, EC 2.3.1.35). Catalysed by glutamate N-acetyltransferase / amino-acid N-acetyltransferase: argJ.

Leucine biosynthesis, 2-oxoisovalerate => 2-oxoisocaproate (module M00432, complete in this genome)
(1) 3-Methyl-2-oxobutanoic acid + Acetyl-CoA => alpha-Isopropylmalate. alpha-Isopropylmalate + CoA <=> Acetyl-CoA + 3-Methyl-2-oxobutanoic acid + H2O (R01213, EC 2.3.3.13). Catalysed by 2-isopropylmalate synthase: leuA (F9278_13760), F9278_34625, F9278_35020.
(2) alpha-Isopropylmalate => (2R,3S)-3-Isopropylmalate. alpha-Isopropylmalate <=> 2-Isopropylmaleate + H2O (R03968, EC 4.2.1.33). Catalysed by 3-isopropylmalate/(R)-2-methylmalate dehydratase large subunit: leuC (F9278_35170); 3-isopropylmalate/(R)-2-methylmalate dehydratase small subunit: leuD (F9278_35175). Then: (2R,3S)-3-Isopropylmalate <=> 2-Isopropylmaleate + H2O (R04001, EC 4.2.1.33). Catalysed by 3-isopropylmalate/(R)-2-methylmalate dehydratase large subunit: leuC; 3-isopropylmalate/(R)-2-methylmalate dehydratase small subunit: leuD.
(3) (2R,3S)-3-Isopropylmalate => 4-Methyl-2-oxopentanoate. (2R,3S)-3-Isopropylmalate + NAD+ <=> (2S)-2-Isopropyl-3-oxosuccinate + NADH + H+ (R04426, EC 1.1.1.85). Catalysed by 3-isopropylmalate dehydrogenase: F9278_35005, F9278_45295. Then: 4-Methyl-2-oxopentanoate + CO2 <=> (2S)-2-Isopropyl-3-oxosuccinate (R01652). Non-enzymatic.

Ectoine biosynthesis, aspartate => ectoine (module M00033, complete in this genome)
(1) L-Aspartate => 4-Phospho-L-aspartate. ATP + L-Aspartate <=> ADP + 4-Phospho-L-aspartate (R00480, EC 2.7.2.4). Catalysed by aspartate kinase: F9278_26820.
(2) 4-Phospho-L-aspartate => L-Aspartate 4-semialdehyde. L-Aspartate 4-semialdehyde + Orthophosphate + NADP+ <=> 4-Phospho-L-aspartate + NADPH + H+ (R02291, EC 1.2.1.11). Catalysed by aspartate-semialdehyde dehydrogenase: F9278_14440, F9278_26825.
(3) L-Aspartate 4-semialdehyde => L-2,4-Diaminobutanoate. L-Glutamate + L-Aspartate 4-semialdehyde <=> 2-Oxoglutarate + L-2,4-Diaminobutanoate (R06977, EC 2.6.1.76). Catalysed by diaminobutyrate-2-oxoglutarate transaminase: ectB (F9278_09345), F9278_36650, F9278_45095.
(4) L-2,4-Diaminobutanoate => N(gamma)-Acetyldiaminobutyrate. L-2,4-Diaminobutanoate + Acetyl-CoA <=> N(gamma)-Acetyldiaminobutyrate + CoA (R06978, EC 2.3.1.178). Catalysed by L-2,4-diaminobutyric acid acetyltransferase: ectA (F9278_09340).
(5) N(gamma)-Acetyldiaminobutyrate => Ectoine. N(gamma)-Acetyldiaminobutyrate <=> H2O + Ectoine (R06979, EC 4.2.1.108). Catalysed by L-ectoine synthase: F9278_09350.

Isoleucine biosynthesis, pyruvate => 2-oxobutanoate (module M00535, partly present)
(1) Pyruvate => (R)-2-Methylmalate. Reaction R07399. No gene is listed for this step.
(2) (R)-2-Methylmalate => 2-Methylmaleate. (R)-2-Methylmalate <=> 2-Methylmaleate + H2O (R03896, EC 4.2.1.35). Catalysed by 3-isopropylmalate/(R)-2-methylmalate dehydratase large subunit: leuC; 3-isopropylmalate/(R)-2-methylmalate dehydratase small subunit: leuD.
(3) 2-Methylmaleate => D-erythro-3-Methylmalate. 2-Methylmaleate + H2O <=> D-erythro-3-Methylmalate (R03898, EC 4.2.1.35). Catalysed by 3-isopropylmalate/(R)-2-methylmalate dehydratase large subunit: leuC; 3-isopropylmalate/(R)-2-methylmalate dehydratase small subunit: leuD.
(4) D-erythro-3-Methylmalate => 2-Oxobutanoate. 2-Oxobutanoate + CO2 + NADH + H+ <=> D-erythro-3-Methylmalate + NAD+ (R00994, EC 1.1.1.85). Catalysed by 3-isopropylmalate dehydrogenase: F9278_35005, F9278_45295.

Further reactions
  2-Oxoglutarate <=> L-Glutamate. L-Alanine + 2-Oxoglutarate <=> Pyruvate + L-Glutamate (R00258, EC 2.6.1.2). Catalysed by alanine-synthesizing transaminase: F9278_32140, F9278_39065.
  Links 2-Oxoglutarate + L-Phenylalanine and L-Glutamate + Phenylpyruvate. L-Phenylalanine + 2-Oxoglutarate <=> Phenylpyruvate + L-Glutamate (R00694, EC 2.6.1.1). Catalysed by aspartate aminotransferase: F9278_30475.
  Links 2-Oxoglutarate + L-Tyrosine and L-Glutamate + 3-(4-Hydroxyphenyl)pyruvate. L-Tyrosine + 2-Oxoglutarate <=> 3-(4-Hydroxyphenyl)pyruvate + L-Glutamate (R00734, EC 2.6.1.1). Catalysed by aspartate aminotransferase: F9278_30475.
  2-Oxoglutarate => Succinyl-CoA. 2 Reduced ferredoxin + Succinyl-CoA + CO2 + 2 H+ <=> 2 Oxidized ferredoxin + 2-Oxoglutarate + CoA (R01197, EC 1.2.7.11, 1.2.7.3). Catalysed by 2-oxoglutarate/2-oxoacid ferredoxin oxidoreductase subunit alpha: F9278_30235; 2-oxoglutarate/2-oxoacid ferredoxin oxidoreductase subunit beta: F9278_30230.
  2-Oxoglutarate => Succinyl-CoA. 2-Oxoglutarate + CoA + NAD+ <=> Succinyl-CoA + CO2 + NADH + H+ (R08549, EC 1.2.1.105). Catalysed by dihydrolipoyl dehydrogenase: lpdA (F9278_11270); multifunctional 2-oxoglutarate metabolism enzyme: F9278_33535.
  2-Oxoadipate => Glutaryl-CoA. 2-Oxoadipate + CoA + NAD+ <=> Glutaryl-CoA + CO2 + NADH + H+ (R01933, EC 1.2.1.-). Catalysed by dihydrolipoyl dehydrogenase: lpdA.
  Pyruvate => Acetyl-CoA. Pyruvate + CoA + NAD+ <=> Acetyl-CoA + CO2 + NADH + H+ (R00209, EC 1.2.1.104). Catalysed by pyruvate dehydrogenase E1 component: aceE (F9278_11285), aceE (F9278_12540); dihydrolipoyl dehydrogenase: lpdA; pyruvate dehydrogenase E2 component (dihydrolipoyllysine-residue acetyltransferase): sucB (F9278_11275).
  Pyruvate => Acetyl-CoA. 2 Reduced ferredoxin + Acetyl-CoA + CO2 + 2 H+ <=> 2 Oxidized ferredoxin + Pyruvate + CoA (R01196, EC 1.2.7.11). Catalysed by 2-oxoglutarate/2-oxoacid ferredoxin oxidoreductase subunit alpha: F9278_30235; 2-oxoglutarate/2-oxoacid ferredoxin oxidoreductase subunit beta: F9278_30230.
  3-Methyl-2-oxobutanoic acid => 2-Methylpropanoyl-CoA. 3-Methyl-2-oxobutanoic acid + CoA + NAD+ <=> 2-Methylpropanoyl-CoA + CO2 + NADH + H+ (R01210, EC 1.2.1.25). Catalysed by 2-oxoisovalerate dehydrogenase E1 component subunit alpha: pdhA (F9278_24045), pdhA (F9278_24115), F9278_41075; 2-oxoisovalerate dehydrogenase E1 component subunit beta: F9278_24040, F9278_24110; dihydrolipoyl dehydrogenase: lpdA; 2-oxoisovalerate dehydrogenase E2 component (dihydrolipoyl transacylase): F9278_24035, F9278_24105.
  2-Oxobutanoate <=> (S)-2-Aminobutanoate. (S)-2-Aminobutanoate + 2-Oxoglutarate <=> 2-Oxobutanoate + L-Glutamate (R10991, EC 2.6.1.42). Catalysed by branched-chain amino acid aminotransferase: F9278_07220, F9278_34645, F9278_35010.
  (S)-3-Methyl-2-oxopentanoic acid => (S)-2-Methylbutanoyl-CoA. (S)-3-Methyl-2-oxopentanoic acid + CoA + NAD+ <=> (S)-2-Methylbutanoyl-CoA + CO2 + NADH + H+ (R03171, EC 1.2.1.25). Catalysed by 2-oxoisovalerate dehydrogenase E1 component subunit alpha: pdhA, F9278_41075; 2-oxoisovalerate dehydrogenase E1 component subunit beta: F9278_24040, F9278_24110; dihydrolipoyl dehydrogenase: lpdA; 2-oxoisovalerate dehydrogenase E2 component (dihydrolipoyl transacylase): F9278_24035, F9278_24105.
  Oxaloacetate <=> L-Aspartate. L-Aspartate + 2-Oxoglutarate <=> Oxaloacetate + L-Glutamate (R00355, EC 2.6.1.1). Catalysed by aspartate aminotransferase: F9278_30475.
  alpha-Isopropylmalate => (2R,3S)-3-Isopropylmalate. (2R,3S)-3-Isopropylmalate <=> alpha-Isopropylmalate (R10170, EC 4.2.1.33). Catalysed by 3-isopropylmalate/(R)-2-methylmalate dehydratase large subunit: leuC; 3-isopropylmalate/(R)-2-methylmalate dehydratase small subunit: leuD.
  (2R,3S)-3-Isopropylmalate => 4-Methyl-2-oxopentanoate. (2R,3S)-3-Isopropylmalate + NAD+ <=> 4-Methyl-2-oxopentanoate + CO2 + NADH + H+ (R10052, EC 1.1.1.85). Catalysed by 3-isopropylmalate dehydrogenase: F9278_35005, F9278_45295.
  4-Methyl-2-oxopentanoate <=> L-Leucine. L-Leucine + 2-Oxoglutarate <=> 4-Methyl-2-oxopentanoate + L-Glutamate (R01090, EC 2.6.1.42). Catalysed by branched-chain amino acid aminotransferase: F9278_07220, F9278_34645, F9278_35010.
  4-Methyl-2-oxopentanoate => 3-Methylbutanoyl-CoA. 4-Methyl-2-oxopentanoate + CoA + NAD+ <=> 3-Methylbutanoyl-CoA + CO2 + NADH + H+ (R01651, EC 1.2.1.25). Catalysed by 2-oxoisovalerate dehydrogenase E1 component subunit alpha: pdhA, F9278_41075; 2-oxoisovalerate dehydrogenase E1 component subunit beta: F9278_24040, F9278_24110; dihydrolipoyl dehydrogenase: lpdA; 2-oxoisovalerate dehydrogenase E2 component (dihydrolipoyl transacylase): F9278_24035, F9278_24105.
  2-(2'-Methylthio)ethylmalic acid <=> 3-(2'-Methylthio)ethylmalic acid (R08620, EC 4.2.1.170). Catalysed by 3-isopropylmalate/(R)-2-methylmalate dehydratase large subunit: leuC.
  Links 2-Oxo-5-methylthiopentanoic acid and Homomethionine. 2-Oxo-5-methylthiopentanoic acid + L-Amino acid <=> Homomethionine + 2-Oxo acid (R08622, EC 2.6.1.-). Catalysed by branched-chain amino acid aminotransferase: F9278_07220, F9278_34645, F9278_35010.
  2-(3'-Methylthio)propylmalic acid <=> 3-(3'-Methylthio)propylmalic acid (R08624, EC 4.2.1.170). Catalysed by 3-isopropylmalate/(R)-2-methylmalate dehydratase large subunit: leuC.
  Links 2-Oxo-6-methylthiohexanoic acid and Dihomomethionine. 2-Oxo-6-methylthiohexanoic acid + L-Amino acid <=> Dihomomethionine + 2-Oxo acid (R08626, EC 2.6.1.-). Catalysed by branched-chain amino acid aminotransferase: F9278_07220, F9278_34645, F9278_35010.
  2-(4'-Methylthio)butylmalic acid <=> 3-(4'-Methylthio)butylmalic acid (R08628, EC 4.2.1.170). Catalysed by 3-isopropylmalate/(R)-2-methylmalate dehydratase large subunit: leuC.
  2-(5'-Methylthio)pentylmalic acid <=> 3-(5'-Methylthio)pentylmalic acid (R08634, EC 4.2.1.170). Catalysed by 3-isopropylmalate/(R)-2-methylmalate dehydratase large subunit: leuC.
  2-(6'-Methylthio)hexylmalic acid <=> 3-(6'-Methylthio)hexylmalic acid (R08641, EC 4.2.1.170). Catalysed by 3-isopropylmalate/(R)-2-methylmalate dehydratase large subunit: leuC.
  2-(7'-Methylthio)heptylmalic acid <=> 3-(7'-Methylthio)heptylmalic acid (R08645, EC 4.2.1.170). Catalysed by 3-isopropylmalate/(R)-2-methylmalate dehydratase large subunit: leuC.

Modules complete in this genome
  Valine/isoleucine biosynthesis, pyruvate => valine / 2-oxobutanoate => isoleucine (M00019)
  Ornithine biosynthesis, glutamate => ornithine (M00028)
  Ectoine biosynthesis, aspartate => ectoine (M00033)
  Citrate cycle, first carbon oxidation, oxaloacetate => 2-oxoglutarate (M00010)
  Citrate cycle, second carbon oxidation, 2-oxoglutarate => oxaloacetate (M00011)
  Leucine biosynthesis, 2-oxoisovalerate => 2-oxoisocaproate (M00432)
  Pyruvate oxidation, pyruvate => acetyl-CoA (M00307)

Related pathways
  Citrate cycle (TCA cycle); Arginine biosynthesis; Alanine, aspartate and glutamate metabolism; Glycine, serine and threonine metabolism; Cysteine and methionine metabolism; Valine, leucine and isoleucine biosynthesis; Lysine biosynthesis; Lysine degradation; Pyruvate metabolism; Propanoate metabolism; Methane metabolism
